small_ecoli (biosustain/incawrapper): Transport, Inner Membrane
Organism: Escherichia coli str. K-12 substr. MG1655
55 reactions and 61 genes.

reaction | equation | compartment | EC | gene rule | PMID
Acetaldehyde reversible transport (periplasm) | Acetaldehyde [periplasm] <=> Acetaldehyde [cytosol] | several | - | none (spontaneous) | -
Acetate reversible transport via proton symport (periplasm) | Acetate [periplasm] + H+ [periplasm] <=> Acetate [cytosol] + H+ [cytosol] | several | - | - | -
2-oxoglutarate reversible transport via symport (periplasm) | 2-Oxoglutarate [periplasm] + H+ [periplasm] <=> 2-Oxoglutarate [cytosol] + H+ [cytosol] | several | - | kgtP [b2587] | -
L-alanine transport in via proton symport (periplasm) | L-Alanine [periplasm] + H+ [periplasm] <=> L-Alanine [cytosol] + H+ [cytosol] | several | - | - | -
L-arginine transport out via proton antiport (cytoplasm to periplasm) | L-Arginine [cytosol] + H+ [periplasm] => L-Arginine [periplasm] + H+ [cytosol] | several | - | argO [b2923] | -
L-asparagine reversible transport via proton symport (periplasm) | L-Asparagine [periplasm] + H+ [periplasm] <=> L-Asparagine [cytosol] + H+ [cytosol] | several | - | ansP [b1453] | -
L-aspartate transport in via proton symport (periplasm) | L-Aspartate [periplasm] + H+ [periplasm] <=> L-Aspartate [cytosol] + H+ [cytosol] | several | - | - | -
CO2 transporter via diffusion (periplasm) | CO2 [periplasm] <=> CO2 [cytosol] | several | - | none (spontaneous) | -
L-cysteine export via ABC system (cytoplasm to periplasm) | ATP [cytosol] + L-Cysteine [cytosol] + H2O [cytosol] => ADP [cytosol] + L-Cysteine [periplasm] + H+ [cytosol] + Phosphate [cytosol] | several | 3.6.3.21 | cydC [b0886] and cydD [b0887] | -
L-cysteine export via facilitated transport | L-Cysteine [cytosol] => L-Cysteine [periplasm] | several | - | eamB [b2578] or eamA [b1533] | -
D-lactate transport via proton symport (periplasm) | H+ [periplasm] + D-Lactate [periplasm] <=> H+ [cytosol] + D-Lactate [cytosol] | several | - | lldP [b3603] or glcA [b2975] | -
Dihydroxyacetone transport via facilitated diffusion (periplasm) | Dihydroxyacetone [periplasm] <=> Dihydroxyacetone [cytosol] | several | - | - | -
Ethanol reversible transport via diffusion (periplasm) | Ethanol [periplasm] <=> Ethanol [cytosol] | several | - | none (spontaneous) | -
Enterochelin transport (secretion) | Enterochelin [cytosol] + H+ [periplasm] => Enterochelin [periplasm] + H+ [cytosol] | several | - | entS [b0591] | -
Formate transport via diffusion (cytoplasm to periplasm) | Formate [cytosol] => Formate [periplasm] | several | - | focA [b0904] or focB [b2492] | -
D-glucose transport via ABC system (periplasm) | ATP [cytosol] + D-Glucose [periplasm] + H2O [cytosol] => ADP [cytosol] + D-Glucose [cytosol] + H+ [cytosol] + Phosphate [cytosol] | several | 3.6.3.17 | mglA [b2149] and mglB [b2150] and mglC [b2148] | -
D-glucose transport via PEP:Pyr PTS (periplasm) | D-Glucose [periplasm] + Phosphoenolpyruvate [cytosol] => D-Glucose 6-phosphate [cytosol] + Pyruvate [cytosol] | several | - | (crr [b2417] and malX [b1621] and ptsH [b2415] and ptsI [b2416]) or (crr [b2417] and ptsG [b1101] and ptsH [b2415] and ptsI [b2416]) or (manX [b1817] and manY [b1818] and manZ [b1819] and ptsH [b2415] and ptsI [b2416]) | -
Pyruvate reversible transport via proton symport (periplasm) | H+ [periplasm] + Pyruvate [periplasm] <=> H+ [cytosol] + Pyruvate [cytosol] | several | - | - | -
D-glucose transport in via proton symport (periplasm) | D-Glucose [periplasm] + H+ [periplasm] => D-Glucose [cytosol] + H+ [cytosol] | several | - | galP [b2943] | -
L-glutamate transport via ABC system (periplasm) | ATP [cytosol] + L-Glutamate [periplasm] + H2O [cytosol] => ADP [cytosol] + L-Glutamate [cytosol] + H+ [cytosol] + Phosphate [cytosol] | several | 3.6.3.21 | gltI [b0655] and gltJ [b0654] and gltK [b0653] and gltL [b0652] | -
L-glutamate transport via proton symport, reversible (periplasm) | L-Glutamate [periplasm] + H+ [periplasm] <=> L-Glutamate [cytosol] + H+ [cytosol] | several | - | gltP [b4077] | -
Na+/glutamate symport (periplasm) | L-Glutamate [periplasm] + Sodium [periplasm] => L-Glutamate [cytosol] + Sodium [cytosol] | several | - | gltS [b3653] | -
D-glycerate transport via proton symport, reversible (periplasm) | (R)-Glycerate [periplasm] + H+ [periplasm] <=> (R)-Glycerate [cytosol] + H+ [cytosol] | several | - | gudP [b2789] or garP [b3127] | -
Glycolate transport via proton symport, reversible (periplasm) | Glycolate [periplasm] + H+ [periplasm] <=> Glycolate [cytosol] + H+ [cytosol] | several | - | lldP [b3603] or glcA [b2975] | -
Glycerol transport via channel (periplasm) | Glycerol [cytosol] <=> Glycerol [periplasm] | several | - | glpF [b3927] (can also be spontaneous) | -
Glycine transport in via proton symport (periplasm) | Glycine [periplasm] + H+ [periplasm] <=> Glycine [cytosol] + H+ [cytosol] | several | - | - | -
Glutathione export via ABC system (cytoplasm to periplasm) | ATP [cytosol] + Reduced glutathione [cytosol] + H2O [cytosol] => ADP [cytosol] + Reduced glutathione [periplasm] + H+ [cytosol] + Phosphate [cytosol] | several | - | cydC [b0886] and cydD [b0887] | -
H2O transport via diffusion (periplasm) | H2O [periplasm] <=> H2O [cytosol] | several | - | aqpZ [b0875] (can also be spontaneous) | -
L-histidine reversible transport via proton symport (periplasm) | H+ [periplasm] + L-Histidine [periplasm] <=> H+ [cytosol] + L-Histidine [cytosol] | several | - | aroP [b0112] | -
L-isoleucine reversible transport via proton symport (periplasm) | H+ [periplasm] + L-Isoleucine [periplasm] <=> H+ [cytosol] + L-Isoleucine [cytosol] | several | - | brnQ [b0401] | -
L-leucine reversible transport via proton symport (periplasm) | H+ [periplasm] + L-Leucine [periplasm] <=> H+ [cytosol] + L-Leucine [cytosol] | several | - | brnQ [b0401] | -
L-lysine transport out via proton antiport (cytoplasm to periplasm) | H+ [periplasm] + L-Lysine [cytosol] => H+ [cytosol] + L-Lysine [periplasm] | several | - | argO [b2923] | -
L-malate transport out via proton antiport (periplasm) | H+ [periplasm] + L-Malate [cytosol] => H+ [cytosol] + L-Malate [periplasm] | several | - | - | -
Manganese (Mn+2) transport in via proton symport (periplasm) | H+ [periplasm] + Mn2+ [periplasm] => H+ [cytosol] + Mn2+ [cytosol] | several | - | mntH [b2392] | -
Phosphatidylethanolamine transport via ABC system (n-C16:0, periplasm) | ATP [cytosol] + H2O [cytosol] + phosphatidylethanolamine (dihexadecanoyl, n-C16:0) [cytosol] => ADP [cytosol] + H+ [cytosol] + phosphatidylethanolamine (dihexadecanoyl, n-C16:0) [periplasm] + Phosphate [cytosol] | several | - | msbA [b0914] | -
Phosphatidylethanolamine transport via ABC system (n-C16:1, periplasm) | ATP [cytosol] + H2O [cytosol] + phosphatidylethanolamine (dihexadec-9enoyl, n-C16:1) [cytosol] => ADP [cytosol] + H+ [cytosol] + phosphatidylethanolamine (dihexadec-9enoyl, n-C16:1) [periplasm] + Phosphate [cytosol] | several | - | msbA [b0914] | -
Phosphatidylethanolamine transport via ABC system (n-C18:1, periplasm) | ATP [cytosol] + H2O [cytosol] + phosphatidylethanolamine (dioctadec-11-enoyl, n-C18:1) [cytosol] => ADP [cytosol] + H+ [cytosol] + phosphatidylethanolamine (dioctadec-11-enoyl, n-C18:1) [periplasm] + Phosphate [cytosol] | several | - | msbA [b0914] | -
Phosphatidylglycerol transport via ABC system (n-C16:0, periplasm) | ATP [cytosol] + H2O [cytosol] + Phosphatidylglycerol (dihexadecanoyl, n-C16:0) [cytosol] => ADP [cytosol] + H+ [cytosol] + Phosphatidylglycerol (dihexadecanoyl, n-C16:0) [periplasm] + Phosphate [cytosol] | several | - | msbA [b0914] | -
Phosphatidylglycerol transport via ABC system (n-C16:1, periplasm) | ATP [cytosol] + H2O [cytosol] + Phosphatidylglycerol (dihexadec-9-enoyl, n-C16:1) [cytosol] => ADP [cytosol] + H+ [cytosol] + Phosphatidylglycerol (dihexadec-9-enoyl, n-C16:1) [periplasm] + Phosphate [cytosol] | several | - | msbA [b0914] | -
Phosphatidylglycerol transport via ABC system (n-C18:1, periplasm) | ATP [cytosol] + H2O [cytosol] + Phosphatidylglycerol (dioctadec-11-enoyl, n-C18:1) [cytosol] => ADP [cytosol] + H+ [cytosol] + Phosphatidylglycerol (dioctadec-11-enoyl, n-C18:1) [periplasm] + Phosphate [cytosol] | several | - | msbA [b0914] | -
Protoheme transport via ABC system (periplasm) | ATP [cytosol] + H2O [cytosol] + Protoheme [cytosol] => ADP [cytosol] + H+ [cytosol] + Protoheme [periplasm] + Phosphate [cytosol] | several | 3.6.3.41 | ccmA [b2201] and ccmB [b2200] and ccmC [b2199] and ccmD [b2198] and ccmE [b2197] | -
L-phenylalanine reversible transport via proton symport (periplasm) | H+ [periplasm] + L-Phenylalanine [periplasm] <=> H+ [cytosol] + L-Phenylalanine [cytosol] | several | - | yddG [b1473] or aroP [b0112] or pheP [b0576] | -
L-proline reversible transport via proton symport (periplasm) | H+ [periplasm] + L-Proline [periplasm] <=> H+ [cytosol] + L-Proline [cytosol] | several | - | proP [b4111] | -
L-serine reversible transport via proton symport (periplasm) | H+ [periplasm] + L-Serine [periplasm] <=> H+ [cytosol] + L-Serine [cytosol] | several | - | sdaC [b2796] or tdcC [b3116] | -
Spermidine transport out via proton antiport (periplasm) | H+ [periplasm] + Spermidine [cytosol] => H+ [cytosol] + Spermidine [periplasm] | several | - | mdtI [b1599] and mdtJ [b1600] | -
L-tryptophan reversible transport via proton symport (periplasm) | H+ [periplasm] + L-Tryptophan [periplasm] <=> H+ [cytosol] + L-Tryptophan [cytosol] | several | - | mtr [b3161] or tnaB [b3709] or yddG [b1473] or aroP [b0112] | -
L-tyrosine reversible transport via proton symport (periplasm) | H+ [periplasm] + L-Tyrosine [periplasm] <=> H+ [cytosol] + L-Tyrosine [cytosol] | several | - | yddG [b1473] or tyrP [b1907] or aroP [b0112] or pheP [b0576] | -
L-valine reversible transport via proton symport (periplasm) | H+ [periplasm] + L-Valine [periplasm] <=> H+ [cytosol] + L-Valine [cytosol] | several | - | brnQ [b0401] or (ygaH [b2683] and ygaZ [b2682]) | -
Citrate transport out via proton antiport (periplasm) | Citrate [cytosol] + H+ [periplasm] => Citrate [periplasm] + H+ [cytosol] | several | - | - | -
Citrate transport via succinate antiport (periplasm) | Citrate [periplasm] + Succinate [cytosol] => Citrate [cytosol] + Succinate [periplasm] | several | - | citT [b0612] | -
Succinate transport via proton symport (2 H) (periplasm) | 2 H+ [periplasm] + Succinate [periplasm] => 2 H+ [cytosol] + Succinate [cytosol] | several | - | dctA [b3528] | -
Succinate transport out via proton antiport (periplasm) | H+ [periplasm] + Succinate [cytosol] => H+ [cytosol] + Succinate [periplasm] | several | - | - | -
Succintate transport via proton symport (3 H) (periplasm) | 3 H+ [periplasm] + Succinate [periplasm] => 3 H+ [cytosol] + Succinate [cytosol] | several | - | dcuB [b4123] or dcuA [b4138] | -
L-threonine efflux transport via proton antiport (periplasm) | H+ [periplasm] + L-Threonine [cytosol] => H+ [cytosol] + L-Threonine [periplasm] | several | - | rhtA [b0813] or rhtC [b3823] | -
L-threonine reversible transport via proton symport (periplasm) | H+ [periplasm] + L-Threonine [periplasm] <=> H+ [cytosol] + L-Threonine [cytosol] | several | - | tdcC [b3116] | -

Genes: kgtP, argO, ansP, citT, cydC, cydD, eamB, eamA, lldP, glcA, entS, focA, focB, mglA, mglB, mglC, crr, malX, ptsH, ptsI, ptsG, manX, manY, manZ, galP, gltI, gltJ, gltK, gltL, gltP, gltS, gudP, garP, glpF, aqpZ, aroP, brnQ, mntH, msbA, ccmA, ccmB, ccmC, ccmD, ccmE, yddG, pheP, proP, sdaC, tdcC, mdtI, mdtJ, dctA, dcuB, dcuA, rhtA, rhtC, mtr, tnaB, tyrP, ygaH, ygaZ